output_pathwaytools_HS (PaulineGHG/aucomana): Reactions with no subsystem (part 2 of 3)
Organism: an organism or community that the file does not name
566 reactions and 535 genes.

188. glutamate-ammonia ligase adenylyltransferase
   ATP + a [glutamine-synthetase]-L-tyrosine => a [glutamine synthetase]-O4-(5'-adenylyl)-L-tyrosine + diphosphate  (cytosol)
   Genes: CP000802_1_3228

189. glucokinase
   a D-hexose + ATP => D-hexose 6-phosphate + ADP + H+  (cytosol)
   Genes: CP000802_1_2514

190. L-idonate 2-dehydrogenase
   NADP+ + L-idonate => 5-dehydro-D-gluconate + NADPH + H+  (cytosol)
   Genes: CP000802_1_4522

191. low-specificity L-threonine aldolase
   L-allo-threonine <=> glycine + acetaldehyde  (cytosol)
   Genes: CP000802_1_0971

192. aldehyde ferredoxin oxidoreductase
   acetaldehyde + H2O + 2 an oxidized ferredoxin [iron-sulfur] cluster => acetate + 3 H+ + 2 a reduced ferredoxin [iron-sulfur] cluster  (cytosol)
   Genes: CP000802_1_1746

193. low-specificity L-threonine aldolase
   L-threo-3-phenylserine <=> glycine + benzaldehyde  (cytosol)
   Genes: CP000802_1_0971

194. low-specificity L-threonine aldolase
   4-hydroxy-L-threonine <=> glycine + glycolaldehyde  (cytosol)
   Genes: CP000802_1_0971

195. L(+)-tartrate dehydratase
   L-tartrate => H2O + oxaloacetate  (cytosol)
   Genes: (CP000802_1_3239) or (CP000802_1_3240)

196. maltose-6'-phosphate glucosidase
   α-maltose 6'-phosphate + H2O => D-glucopyranose + D-glucopyranose 6-phosphate  (cytosol)
   Genes: CP000802_1_3893

197. mannose-1-phosphate guanylyltransferase
   GDP + H+ + α-D-mannose 1-phosphate => phosphate + GDP-α-D-mannose  (cytosol)
   Genes: CP000802_1_2162

198. methionyl-tRNA formyltransferase
   an N10-formyltetrahydrofolate + an L-methionyl-[initiator tRNAMet] => a tetrahydrofolate + an N-formyl-L-methionyl-[initiator tRNAmet] + H+  (cytosol)
   Genes: CP000802_1_3483

199. hydrogenase
   2 H+ + 2 e- => H2  (cytosol)
   Genes: (CP000802_1_2602) or (CP000802_1_2610) or (CP000802_1_2606) or (CP000802_1_2608) or (CP000802_1_2607) or (CP000802_1_2604)

200. Ni/Fe-hydrogenase 1 B-type cytochrome subunit HyaC
   2 H2 + dioxygen => 2 H2O  (cytosol)
   Genes: CP000802_1_1078

201. N-methyl-L-tryptophan oxidase
   an Nα-methyl L-amino acid + dioxygen + H2O => an L-amino acid + formaldehyde + hydrogen peroxide  (cytosol)
   Genes: CP000802_1_1176

202. aldehyde ferredoxin oxidoreductase
   formaldehyde + H2O + 2 an oxidized ferredoxin [iron-sulfur] cluster => formate + 3 H+ + 2 a reduced ferredoxin [iron-sulfur] cluster  (cytosol)
   Genes: CP000802_1_1746

203. RXN-9559
   norfuraneol + formaldehyde => 4-hydroxy-5-methyl-2-methylene-3(2H)-furanone + H2O  (cytosol)

204. NADPH-dependent FMN reductase
   2 H+ + riboflavin + NADPH => reduced riboflavin + NADP+  (cytosol)
   Genes: (CP000802_1_1540) or (CP000802_1_1042) or (CP000802_1_1117) or (CP000802_1_3927)

205. peptidyl-prolyl cis-trans isomerase C
   a [protein]-L-proline (ω = 180) <=> a [protein]-L-proline (ω = 0)  (cytosol)
   Genes: (CP000802_1_0030) or (CP000802_1_0512) or (CP000802_1_3992) or (CP000802_1_0600) or (CP000802_1_3547) or (CP000802_1_3545) or (CP000802_1_0059) or (CP000802_1_3561) or (CP000802_1_4456) or (CP000802_1_0517)

206. phosphoglycerol transferase I
   an osmoregulated periplasmic glucan + an L-1-phosphatidyl-sn-glycerol <=> a 1,2-diacyl-sn-glycerol + H+ + an osmoregulated periplasmic glucan with phosphoglycerol substituent  (cytosol)
   Genes: CP000802_1_4589

207. Phenylpyruvate keto-enol-isomerase
   3-phenyl-2-oxopropanoate <=> enol-phenylpyruvate  (cytosol)

208. phosphoserine phosphatase
   L(or D)-O-phosphoserine + H2O + H+ => serine + phosphate  (cytosol)
   Genes: CP000802_1_4621

209. pyrazinamidase/nicotinamidase
   pyrazinamide + H2O => ammonium + pyrazine-2-carboxylate  (cytosol)
   Genes: CP000802_1_1844

210. 1-pyrroline-5-carboxylate dehydrogenase
   (S)-1-pyrroline-5-carboxylate + 2 H2O + NAD+ => H+ + L-glutamate + NADH  (cytosol)
   Genes: CP000802_1_1124

211. aromatic-amino-acid transaminase
   an aromatic amino acid + 2-oxoglutarate <=> an aromatic 2-oxo-acid + L-glutamate  (cytosol)
   Genes: CP000802_1_4294

212. tetrahydrofolate synthase/dihydrofolate synthase
   a (6S)-5-formyltetrahydrofolate + L-glutamate + ATP => a (6S)-5-formyltetrahydrofolate + ADP + phosphate  (cytosol)
   Genes: CP000802_1_2455

213. tRNA-queuosine glutamyltransferase
   ATP + L-glutamate + queuosine at position 34 of a tRNAAsp => glutamyl-queuosine at position 34 of a tRNAAsp + AMP + diphosphate + 2 H+  (cytosol)
   Genes: CP000802_1_0147

214. ribosomal protein S6 modification protein
   a [protein] C-terminal L-glutamate + L-glutamate + ATP => a [protein] C-terminal α-L-glutamate-α-L-glutamate + ADP + phosphate + H+  (cytosol)
   Genes: CP000802_1_0952

215. quinone oxidoreductase
   H+ + NADPH + 2 a quinone => NADP+ + 2 a semiquinone  (cytosol)
   Genes: CP000802_1_4291

216. oxygen-insensitive NADPH nitroreductase
   a C-nitro compound + 2 NADPH + 2 H+ => a hydroxylamino group-containing compound + 2 NADP+ + H2O  (cytosol)
   Genes: CP000802_1_0951

217. ribonucleoside-diphosphate reductase
   a reduced thioredoxin + a ribonucleoside diphosphate => a 2'-deoxyribonucleoside 5'-diphosphate + an oxidized thioredoxin + H2O  (cytosol)
   Genes: (CP000802_1_2801) or (CP000802_1_2365) or (CP000802_1_2920) or (CP000802_1_2364) or (CP000802_1_2802)

218. L-ribulokinase
   ATP + ribulose <=> ADP + L(or D)-ribulose 5-phosphate + H+  (cytosol)
   Genes: CP000802_1_0067

219. holo-(acyl-carrier-protein) synthase
   an apo-AsbD acyl-carrier protein + coenzyme A <=> adenosine 3',5'-bisphosphate + a holo-[AsbD acyl-carrier protein] + H+  (cytosol)
   Genes: CP000802_1_2709

220. 3'(2'),5'-bisphosphate nucleotidase
   adenosine 3',5'-bisphosphate + H2O => phosphate + AMP  (cytosol)
   Genes: CP000802_1_4467

221. holo-(acyl-carrier-protein) synthase
   an apo-[VibB aryl-carrier protein] + coenzyme A <=> a holo-[VibB aryl-carrier protein] + adenosine 3',5'-bisphosphate + H+  (cytosol)
   Genes: CP000802_1_2709

222. dihydroneopterin aldolase
   7,8-dihydromonapterin => glycolaldehyde + 6-(hydroxymethyl)-7,8-dihydropterin  (cytosol)
   Genes: CP000802_1_3234

223. inositol-1-monophosphatase
   a myo-inositol monophosphate + H2O => myo-inositol + phosphate  (cytosol)
   Genes: CP000802_1_2674

224. inositol-1-monophosphatase
   1D-myo-inositol 5-monophosphate + H2O => myo-inositol + phosphate  (cytosol)
   Genes: CP000802_1_2674

225. inositol-1-monophosphatase
   1D-myo-inositol 6-monophosphate + H2O => myo-inositol + phosphate  (cytosol)
   Genes: CP000802_1_2674

226. putative ATP-dependent RNA helicase RhlE
   wound RNA + ATP + H2O => an unwound RNA + ADP + phosphate + H+  (cytosol)
   Genes: (CP000802_1_0848) or (CP000802_1_2723) or (CP000802_1_3996)

227. ATP-dependent DNA helicase RecG
   H2O + a supercoiled duplex DNA + ATP => ADP + phosphate + H+ + 2 a single stranded DNA  (cytosol)
   Genes: (CP000802_1_4046) or (CP000802_1_3994) or (CP000802_1_4038) or (CP000802_1_3864)

228. exodeoxyribonuclease VII, large subunit
   a single stranded DNA + H2O => a ribonucleoside 5'-monophosphate + a single-stranded oligodeoxyribonucleotide  (cytosol)
   Genes: (CP000802_1_2646) or (CP000802_1_0492)

229. endonuclease 4
   a single stranded DNA + H2O => a 5'-phosphooligonucleotide  (cytosol)
   Genes: CP000802_1_2285

230. DNA primase
   a single stranded DNA + a ribonucleoside triphosphate => ssDNA/pppN(pN)n-1 hybrid + diphosphate  (cytosol)
   Genes: CP000802_1_3244

231. dihydropyrimidinase
   hydantoin + H2O <=> N-carbamoylglycine + H+  (cytosol)
   Genes: CP000802_1_3028

232. peptidoglycan transpeptidase (Gram-negative bacteria)
   2 a peptidoglycan dimer (meso-diaminopimelate containing) => a peptidoglycan with D,D cross-links (meso-diaminopimelate containing) + D-alanine  (cytosol)
   Genes: (CP000802_1_0896) or (CP000802_1_3376) or (CP000802_1_2137)

233. 4-hydroxybenzoate polyprenyl transferase
   an isoprenoid diphosphate + 4-Hydroxybenzoate => a 4-hydroxy-3-polyprenylbenzoate + diphosphate  (cytosol)
   Genes: CP000802_1_4280

234. ribosomal RNA large subunit methyltransferase A
   S-adenosyl-L-methionine + a guanine745 in 23S rRNA => an N1-methylguanine745 in 23S rRNA + S-adenosyl-L-homocysteine + H+  (cytosol)
   Genes: CP000802_1_1904

235. ribosomal RNA small subunit methyltransferase C
   S-adenosyl-L-methionine + a guanine1207 in 16S rRNA => S-adenosyl-L-homocysteine + an N2-methylguanine1207 in 16S rRNA + H+  (cytosol)
   Genes: CP000802_1_4603

236. ribosomal RNA small subunit methyltransferase B
   S-adenosyl-L-methionine + a cytosine967 in 16S rRNA => a 5-methylcytosine967 in 16S rRNA + S-adenosyl-L-homocysteine + H+  (cytosol)
   Genes: CP000802_1_3484

237. 23S rRNA (uracil-5-)-methyltransferase RumB
   S-adenosyl-L-methionine + a uracil747 in 23S rRNA => a 5-methyluracil747 in 23S rRNA + S-adenosyl-L-homocysteine + H+  (cytosol)
   Genes: CP000802_1_0959

238. 23S rRNA (uracil-5-)-methyltransferase RumA
   S-adenosyl-L-methionine + a uracil1939 in 23S rRNA => a 5-methyluracil1939 in 23S rRNA + S-adenosyl-L-homocysteine + H+  (cytosol)
   Genes: CP000802_1_2920

239. 3-demethylubiquinone-9 3-O-methyltransferase
   S-adenosyl-L-methionine + a 3-demethyubiquinol => an ubiquinol + S-adenosyl-L-homocysteine + H+  (cytosol)
   Genes: CP000802_1_2362

240. cytochrome o ubiquinol oxidase
   2 an ubiquinol [cytosol] + dioxygen [cytosol] + 8 H+ [cytosol] => 2 a ubiquinone [cytosol] + 8 H+ [extracellular] + 2 H2O [cytosol]
   Genes: (CP000802_1_0504) or (CP000802_1_0506) or (CP000802_1_0505) or (CP000802_1_0503)

241. RXN-11811
   ammonia + H+ <=> ammonium  (cytosol)

242. ribosomal small subunit pseudouridine synthase A
   a uridine516 in 16S rRNA => a 16S rRNA pseudouridine516  (cytosol)
   Genes: CP000802_1_2310

243. ribosomal large subunit pseudouridine synthase D
   uridine2457 in 23S rRNA => a pseudouridine2457 in 23S rRNA  (cytosol)
   Genes: (CP000802_1_1250) or (CP000802_1_4258) or (CP000802_1_2743)

244. ribosomal large subunit pseudouridine synthase D
   a uridine2604 in 23S rRNA => a pseudouridine2604 in 23S rRNA  (cytosol)
   Genes: (CP000802_1_4258) or (CP000802_1_2743)

245. ribosomal large subunit pseudouridine synthase D
   uridine2605 in 23S rRNA => a pseudouridine2605 in 23S rRNA  (cytosol)
   Genes: (CP000802_1_4258) or (CP000802_1_1353) or (CP000802_1_2743) or (CP000802_1_1371)

246. ribosomal large subunit pseudouridine synthase D
   a 23S rRNA uridine1911/1915/1917 => a pseudouridine1911/1915/1917 in 23S rRNA  (cytosol)
   Genes: (CP000802_1_4258) or (CP000802_1_2743)

247. ribosomal large subunit pseudouridine synthase D
   uridine955/2504/2580 in 23S rRNA => a pseudouridine955/2504/2580 in 23S rRNA  (cytosol)
   Genes: (CP000802_1_1202) or (CP000802_1_4258) or (CP000802_1_2743)

248. tRNA pseudouridine synthase C
   a uridine55 in tRNA => a pseudouridine55 in tRNA  (cytosol)
   Genes: CP000802_1_2926

249. tRNA pseudouridine synthase C
   a uridine65 in tRNA => a pseudouridine65 in tRNA  (cytosol)
   Genes: CP000802_1_2926

250. tRNA pseudouridine synthase C
   a uridine13 in tRNA => a pseudouridine13 in tRNA  (cytosol)
   Genes: CP000802_1_2926

251. ribosomal large subunit pseudouridine synthase D
   a uridine32 in tRNA => a pseudouridine32 in tRNA  (cytosol)
   Genes: (CP000802_1_2926) or (CP000802_1_4258) or (CP000802_1_2743)

252. alpha-galactosidase
   an α-D-galactoside + H2O => α-D-galactopyranose + a non galactosylated galactose acceptor  (cytosol)
   Genes: CP000802_1_4359

253. 3-phenylpropionate dioxygenase ferredoxin--NAD(+) reductase component
   a reduced 2[4Fe-4s] ferredoxin + NAD+ + H+ <=> an oxidized 2[4Fe-4s] ferredoxin + NADH  (cytosol)
   Genes: CP000802_1_2683

254. tRNA (guanine-N1)-methyltransferase
   S-adenosyl-L-methionine + a guanine37 in tRNA => an N1-methylguanine37 in tRNA + S-adenosyl-L-homocysteine + H+  (cytosol)
   Genes: CP000802_1_2756

255. L-asparaginyl-tRNAasn hydrolase
   an L-asparaginyl-[tRNAAsn] + H2O => L-asparagine + tRNAAsn + H+  (cytosol)
   Genes: (CP000802_1_0264) or (CP000802_1_0195) or (CP000802_1_1303)

256. putative hypoxanthine oxidase XdhD
   an organic molecule + H2O + 2 dioxygen => an alcohol + 2 superoxide + 2 H+  (cytosol)
   Genes: CP000802_1_3036

257. putative zeta toxin
   ATP + UDP-N-acetyl-α-D-glucosamine => ADP + UDP-N-acetyl-α-D-glucosamine 3'-phosphate + H+  (cytosol)
   Genes: CP000802_1_4262

258. 3-isopropylmalate dehydratase
   (2R,3S)-3-isopropylmalate <=> (2S)-2-isopropylmalate  (cytosol)
   Genes: (CP000802_1_0076) or (CP000802_1_0077)

259. phosphatidylglycerophosphatase A
   phosphatidylglycerolphosphate (1-oleoyl, 2-palmitoyl) + H2O => 1-oleoyl-2-palmitoyl-phosphatidylglycerol + phosphate  (cytosol)
   Genes: (CP000802_1_1382) or (CP000802_1_0488)

260. RXN-13329
   H+ + 2-iminoacetate + H2O => glyoxylate + ammonium  (cytosol)

261. siroheme synthase
   2 S-adenosyl-L-methionine + uroporphyrinogen-III => precorrin-2 + H+ + 2 S-adenosyl-L-homocysteine  (cytosol)
   Genes: CP000802_1_3566

262. alkanesulfonate monooxygenase, FMNH(2)-dependent
   isethionate + FMNH2 + dioxygen => glycolaldehyde + sulfite + H2O + FMN + 2 H+  (cytosol)
   Genes: CP000802_1_1040

263. RXN-13459
   (2Z)-2-hydroxypenta-2,4-dienoate <=> (3E)-2-oxopent-3-enoate  (cytosol)

264. RXN-13460
   (S)-4-hydroxy-2-oxopentanoate => (2Z)-2,4-dihydroxypent-2-enoate  (cytosol)

265. sophorosyloxyfatty acid 6',6''-diacetate acetylesterase
   a sophorosyloxyfatty acid 6',6''-diacetate + H2O => a sophorosyloxyfatty acid O(6'')-acetate + acetate + H+  (cytosol)
   Genes: CP000802_1_0553

266. acetyl esterase
   a sophorosyloxyfatty acid O(6'')-acetate + H2O => a sophorosyloxyfatty acid + acetate + H+  (cytosol)
   Genes: CP000802_1_0553

267. aconitate hydratase 1
   citrate <=> D-threo-isocitrate  (cytosol)
   Genes: (CP000802_1_0122) or (CP000802_1_1380)

268. isocitrate dehydrogenase (NADP+)
   D-threo-isocitrate + NADP+ <=> oxalosuccinate + NADPH + H+  (cytosol)
   Genes: CP000802_1_1251

269. isocitrate dehydrogenase, NADP-dependent
   oxalosuccinate + H+ <=> 2-oxoglutarate + CO2  (cytosol)
   Genes: CP000802_1_1251

270. alkylated DNA repair protein AlkB
   a methylated nucleobase within DNA + dioxygen + 2-oxoglutarate => a nucleobase within DNA + CO2 + formaldehyde + succinate  (cytosol)
   Genes: CP000802_1_2340

271. alkylated DNA repair protein AlkB
   an N1-methyladenine in DNA + 2-oxoglutarate + dioxygen => an adenine in DNA + CO2 + formaldehyde + succinate  (cytosol)
   Genes: CP000802_1_2340

272. retron EC67 DNA adenine methylase
   S-adenosyl-L-methionine + an adenine in DNA => S-adenosyl-L-homocysteine + an N6-methyladenine in DNA + H+  (cytosol)
   Genes: (CP000802_1_3585) or (CP000802_1_0913)

273. alkylated DNA repair protein AlkB
   an N3-methylcytosine in DNA + 2-oxoglutarate + dioxygen => a cytosine in DNA + CO2 + formaldehyde + succinate + H+  (cytosol)
   Genes: CP000802_1_2340

274. DNA-cytosine methyltransferase
   S-adenosyl-L-methionine + a cytosine in DNA => a 5-methylcytosine in DNA + S-adenosyl-L-homocysteine + H+  (cytosol)
   Genes: CP000802_1_2056

275. alkylated DNA repair protein AlkB
   1-methyl-dAMP + 2-oxoglutarate + dioxygen => dAMP + formaldehyde + succinate + CO2  (cytosol)
   Genes: CP000802_1_2340

276. alkylated DNA repair protein AlkB
   1-methyl-dATP + 2-oxoglutarate + dioxygen => dATP + formaldehyde + succinate + CO2  (cytosol)
   Genes: CP000802_1_2340

277. RXN-14290
   dATP + 2 hydroxyl radical => 2-hydroxy-dATP + H2O  (cytosol)

278. CTP pyrophosphohydrolase
   2-hydroxy-dATP + H2O => 2-hydroxy-dAMP + diphosphate + H+  (cytosol)
   Genes: CP000802_1_1835

279. dATP pyrophosphohydrolase
   dATP + H2O => dAMP + diphosphate + H+  (cytosol)
   Genes: CP000802_1_1952

280. alkylated DNA repair protein AlkB
   N1-methyladenine + dioxygen + 2-oxoglutarate => adenine + CO2 + formaldehyde + succinate  (cytosol)
   Genes: CP000802_1_2340

281. RXN-15139
   adenine + 2 hydroxyl radical => isoguanine + H2O  (cytosol)

282. alkylated DNA repair protein AlkB
   an N1-ethyladenine in DNA + 2-oxoglutarate + dioxygen => an adenine in DNA + acetaldehyde + succinate + CO2  (cytosol)
   Genes: CP000802_1_2340

283. cobinamide kinase/cobinamide phosphate guanyltransferase
   adenosylcobinamide + GTP => adenosyl-cobinamide phosphate + GDP + H+  (cytosol)
   Genes: CP000802_1_2108

284. 2',3'-cyclic-nucleotide 2'-phosphodiesterase
   guanosine 2',3'-cyclic monophosphate + H2O => guanosine 3'-monophosphate + H+  (cytosol)
   Genes: CP000802_1_4466

285. glycerophosphoryl diester phosphodiesterase
   glycerophosphoglycerol + H2O => glycerol + sn-glycerol 3-phosphate + H+  (cytosol)
   Genes: (CP000802_1_3649) or (CP000802_1_2369)

286. sn-glycerol-3-phosphate dehydrogenase (anaerobic), K-small
   sn-glycerol 3-phosphate + ubiquinone-8 => ubiquinol-8 + glycerone phosphate  (cytosol)
   Genes: (CP000802_1_2373) or (CP000802_1_3625) or (CP000802_1_2372) or (CP000802_1_2374)

287. sn-glycerol 3-phosphate:ubiquinone oxidoreductase
   ubiquinone-6 + sn-glycerol 3-phosphate => ubiquinol-6 + glycerone phosphate  (cytosol)
   Genes: (CP000802_1_2373) or (CP000802_1_3625) or (CP000802_1_2372) or (CP000802_1_2374)

288. 2',3'-cyclic-nucleotide 2'-phosphodiesterase
   uridine 2'3'-cyclic monophosphate + H2O => uridine 3'-monophosphate + H+  (cytosol)
   Genes: CP000802_1_4466

289. 2',3'-cyclic-nucleotide 2'-phosphodiesterase
   cytidine 2',3'-cyclic monophosphate + H2O => cytidine-3'-monophosphate + H+  (cytosol)
   Genes: CP000802_1_4466

290. 2',3'-cyclic-nucleotide 2'-phosphodiesterase
   adenosine 2',3'-cyclic monophosphate + H2O => adenosine 3'-monophosphate + H+  (cytosol)
   Genes: CP000802_1_4466

291. pyruvate kinase I
   phosphoenolpyruvate + GDP + H+ => pyruvate + GTP  (cytosol)
   Genes: (CP000802_1_1749) or (CP000802_1_1941)

292. cytosine deaminase
   H+ + 5-fluorocytosine + H2O => 5-fluorouracil + ammonium  (cytosol)
   Genes: CP000802_1_0402

293. glycerophosphoryl diester phosphodiesterase
   glycerophosphoserine + H2O => sn-glycerol 3-phosphate + L-serine + H+  (cytosol)
   Genes: (CP000802_1_3649) or (CP000802_1_2369)

294. L-serine ammonia-lyase
   L-serine => ammonium + pyruvate  (cytosol)
   Genes: (CP000802_1_3299) or (CP000802_1_1896) or (CP000802_1_2933)

295. tryptophan synthase
   (1S,2R)-1-C-(indol-3-yl)glycerol 3-phosphate + L-serine => L-tryptophan + H2O + D-glyceraldehyde 3-phosphate  (cytosol)
   Genes: (CP000802_1_1363) or (CP000802_1_1362)

296. fructose-6-phosphate aldolase 1
   β-D-fructofuranose 6-phosphate <=> dihydroxyacetone + D-glyceraldehyde 3-phosphate  (cytosol)
   Genes: (CP000802_1_4180) or (CP000802_1_0880)

297. PTS-dependent dihydroxyacetone kinase
   an [HPr protein]-Nπ-phospho-L-histidine + dihydroxyacetone => an [HPr]-L-histidine + glycerone phosphate  (cytosol)
   Genes: CP000802_1_1296

298. multiphosphoryl transfer protein 1
   phosphoenolpyruvate + an [HPr]-L-histidine => pyruvate + an [HPr protein]-Nπ-phospho-L-histidine  (cytosol)
   Genes: (CP000802_1_4181) or (CP000802_1_2540) or (CP000802_1_2509) or (CP000802_1_2968)

299. multiphosphoryl transfer protein 1
   an [HPr]-L-histidine + a [PTS enzyme I]-Nπ-phospho-L-histidine => an [HPr protein]-Nπ-phospho-L-histidine + a [PTS enzyme I]-L-histidine  (cytosol)
   Genes: (CP000802_1_4181) or (CP000802_1_2540) or (CP000802_1_2509) or (CP000802_1_2968)

300. multiphosphoryl transfer protein 1
   phosphoenolpyruvate + a [PTS enzyme I]-L-histidine => pyruvate + a [PTS enzyme I]-Nπ-phospho-L-histidine  (cytosol)
   Genes: (CP000802_1_4181) or (CP000802_1_2540) or (CP000802_1_2509) or (CP000802_1_2968)

301. PTS-dependent dihydroxyacetone kinase
   phosphoenolpyruvate + an [HPr]-L-histidine => an [HPr protein]-Nπ-phospho-L-histidine + pyruvate  (cytosol)
   Genes: CP000802_1_1296

302. tryptophanase
   L-tryptophan + H2O => indole + pyruvate + ammonium  (cytosol)
   Genes: CP000802_1_3922

303. pyruvate kinase I
   phosphoenolpyruvate + dADP + H+ => pyruvate + dATP  (cytosol)
   Genes: (CP000802_1_1749) or (CP000802_1_1941)

304. cytosine deaminase
   5-methylcytosine + H2O + H+ => thymine + ammonium  (cytosol)
   Genes: CP000802_1_0402

305. pyruvate kinase I
   phosphoenolpyruvate + dGDP + H+ => pyruvate + dGTP  (cytosol)
   Genes: (CP000802_1_1749) or (CP000802_1_1941)

306. deoxyguanosinetriphosphate triphosphohydrolase
   H2O + dGTP => H+ + triphosphate + 2'-deoxyguanosine  (cytosol)
   Genes: CP000802_1_0164

307. L-threonine 3-dehydrogenase
   L-threonine + NAD+ => aminoacetone + CO2 + NADH  (cytosol)
   Genes: CP000802_1_3830

308. N-acetylmuramoyl-L-alanine amidase amiD
   N-acetyl-α-D-muramoyl-L-alanine(1-) + H2O => L-alanine + N-acetyl-D-muramate  (cytosol)
   Genes: (CP000802_1_2956) or (CP000802_1_4410) or (CP000802_1_2561) or (CP000802_1_0968) or (CP000802_1_0114)

309. 5-amino-4-imidazolecarboxamide phosphoribosyltransferase
   5-amino-4-imidazolecarboxyamide + 5-phospho-α-D-ribose 1-diphosphate => 5-amino-1-(5-phospho-D-ribosyl)imidazole-4-carboxamide + diphosphate  (cytosol)
   Genes: CP000802_1_0546

310. maltodextrin glucosidase
   maltoheptaose + H2O => maltohexaose + D-glucopyranose  (cytosol)
   Genes: CP000802_1_0472

311. maltodextrin glucosidase
   maltohexaose + H2O => maltopentaose + D-glucopyranose  (cytosol)
   Genes: CP000802_1_0472

312. rxn02265
   preuroporphyrinogen => uroporphyrinogen-I + H2O  (cytosol)

313. uroporphyrinogen decarboxylase
   uroporphyrinogen-I + 4 H+ => coproporphyrinogen I + 4 CO2  (cytosol)
   Genes: CP000802_1_4232

314. copper-exporting ATPase
   Cu+ [cytosol] + ATP [cytosol] + H2O [cytosol] => Cu+ [extracellular] + ADP [cytosol] + phosphate [cytosol] + H+ [cytosol]
   Genes: CP000802_1_0564

315. enterochelin esterase
   enterobactin + H2O => N-(2,3-dihydroxybenzoyl)-L-serine trimer + H+  (cytosol)
   Genes: CP000802_1_0633

316. enterochelin esterase
   N-(2,3-dihydroxybenzoyl)-L-serine trimer + H2O => N-(2,3-dihydroxybenzoyl)-L-serine dimer + N-(2,3-dihydroxybenzoyl)-L-serine + H+  (cytosol)
   Genes: CP000802_1_0633

317. enterochelin esterase
   N-(2,3-dihydroxybenzoyl)-L-serine dimer + H2O => 2 N-(2,3-dihydroxybenzoyl)-L-serine + H+  (cytosol)
   Genes: CP000802_1_0633

318. RXN-14806
   D-Arabinose <=> aldehydo-D-arabinose  (cytosol)

319. RXN-14850
   D-altropyranose <=> aldehydo-D-altrose  (cytosol)

320. RXN-14904
   α-D-ribofuranose <=> β-D-ribofuranose  (cytosol)

321. ribose pyranase
   β-D-ribofuranose <=> aldehydo-D-ribose  (cytosol)

322. RXN-14882
   aldehydo-D-ribose <=> D-ribofuranose  (cytosol)

323. crotonobetainyl-CoA:carnitine CoA-transferase
   crotonobetainyl-CoA + L-carnitine <=> crotono-betaine + (R)-carnitinyl-CoA  (cytosol)
   Genes: CP000802_1_0042

324. L-fucose isomerase
   D-altropyranose <=> keto-D-psicose  (cytosol)
   Genes: CP000802_1_2938

325. N-acetylneuraminate lyase
   N-acetyl-β-neuraminate => N-acetyl-β-D-mannosamine + pyruvate  (cytosol)
   Genes: CP000802_1_3416

326. alkanesulfonate monooxygenase, FMNH(2)-dependent
   3-(N-morpholino)propanesulfonate + FMNH2 + dioxygen => 3-(N-morpholino)propanal + sulfite + H2O + FMN + 2 H+  (cytosol)
   Genes: CP000802_1_1040

327. NADP-dependent l-serine/l-allo-threonine dehydrogenase ydfg
   L-allo-threonine + NADP+ => L-2-amino-3-oxobutanoate + NADPH + H+  (cytosol)
   Genes: CP000802_1_1621

328. NADP-dependent l-serine/l-allo-threonine dehydrogenase ydfg
   L-allo-threonine + NADP+ => aminoacetone + CO2 + NADPH  (cytosol)
   Genes: CP000802_1_1621

329. holo-(acyl-carrier-protein) synthase
   an apo-[LYS2 L-2-aminoadipyl-carrier-protein] + coenzyme A => adenosine 3',5'-bisphosphate + a holo-[LYS2 L-2-aminoadipyl-carrier-protein] + H+  (cytosol)
   Genes: CP000802_1_2709

330. RXN-16765
   NADPH => 1,2-dihydro-β-NADP  (cytosol)

331. N-acetylmuramoyl-L-alanine amidase amiD
   a peptidoglycan dimer with pentapeptide stems (meso-diaminopimelate containing) + H2O => a peptidoglycan dimer with pentapeptide stem (meso-diaminopimelate containing) + L-alanyl-γ-D-glutamyl-meso-2,6-diaminopimeloyl-D-alanyl-D-alanine  (cytosol)
   Genes: (CP000802_1_2956) or (CP000802_1_4410) or (CP000802_1_2561) or (CP000802_1_0968) or (CP000802_1_0114)

332. lipoate-protein ligase A
   a [lipoyl-carrier protein]-L-lysine + (R)-lipoate + ATP => a [lipoyl-carrier protein]-N6-[(R)-lipoyl]-L-lysine + AMP + diphosphate + H+  (cytosol)
   Genes: CP000802_1_4619

333. lytic murein transglycosylase B
   a mature peptidoglycan (meso-diaminopimelate containing) => a mature peptidoglycan strand (non-reducing terminus) + a mature peptidoglycan with (L-alanyl-γ-D-glutamyl-meso-2,6-diaminopimeloyl-D-alanine) tetrapeptide  (cytosol)
   Genes: (CP000802_1_0216) or (CP000802_1_3121) or (CP000802_1_1290) or (CP000802_1_2828)

334. membrane-bound lytic murein transglycosylase E
   a nascent peptidoglycan (meso-DAP containing) => a nascent peptidoglycan (meso-DAP containing) with GlcNAc terminus + a mature peptidoglycan with (L-alanyl-γ-D-glutamyl-meso-2,6-diaminopimeloyl-D-alanine) tetrapeptide  (cytosol)
   Genes: (CP000802_1_0216) or (CP000802_1_3121) or (CP000802_1_1290) or (CP000802_1_2828)

335. RXN-17752
   3-oxo-5,6-didehydrosuberyl-CoA semialdehyde => 2-hydroxycyclohepta-1,4,6-triene-1-carboxyl-CoA + H2O  (cytosol)

336. alpha-galactosidase
   melibionate + H2O => α-D-galactopyranose + D-gluconate  (cytosol)
   Genes: CP000802_1_4359

337. alpha-galactosidase
   p-nitrophenyl-α-D-galactopyranoside + H2O => Galactose + 4-nitrophenol + H+  (cytosol)
   Genes: CP000802_1_4359

338. leucyl/phenylalanyl-tRNA--protein transferase
   an L-phenylalanyl-[tRNAPhe] + an N-terminal arginyl-[protein] => L-phenylalanyl-L-arginyl-[protein] + a tRNAPhe + H+  (cytosol)
   Genes: CP000802_1_0986

339. leucyl/phenylalanyl-tRNA--protein transferase
   an L-phenylalanyl-[tRNAPhe] + an N-terminal L-lysyl-[protein] => L-phenylalanyl-L-lysyl-[protein] + a tRNAPhe + H+  (cytosol)
   Genes: CP000802_1_0986

340. imidazole glycerol phosphate synthase, glutamine amidotransferase
   phosphoribulosylformimino-AICAR-phosphate + ammonium => D-erythro-1-(imidazol-4-yl)-glycerol 3-phosphate + 5-amino-1-(5-phospho-D-ribosyl)imidazole-4-carboxamide + H2O + H+  (cytosol)
   Genes: (CP000802_1_2151) or (CP000802_1_2153)

341. RXN-18031
   carbonic acid <=> hydrogencarbonate + H+  (cytosol)

342. carbamate kinase arcC homolog
   ammonium + ATP + hydrogencarbonate <=> carbamoyl phosphate + ADP + H2O + H+  (cytosol)
   Genes: (CP000802_1_3029) or (CP000802_1_0595)

343. RXN-17753
   carbamoyl phosphate => cyanate + phosphate + H+  (cytosol)

344. cyanate hydratase
   cyanate + hydrogencarbonate + 3 H+ => ammonium + 2 CO2  (cytosol)
   Genes: CP000802_1_0405

345. RXN-18032
   hydrogencarbonate <=> carbonate + H+  (cytosol)

346. carbamate kinase arcC homolog
   carbamate + H2O + H+ <=> hydrogencarbonate + ammonium  (cytosol)
   Genes: (CP000802_1_3029) or (CP000802_1_0595)

347. 4-alpha-glucanotransferase
   a long-linear α-D-glucan + α-D-glucopyranose <=> 2 a short 1,4-α-D-glucan  (cytosol)
   Genes: CP000802_1_3616

348. dihydrofolate reductase
   a folate + NADPH + H+ => a 7,8-dihydrofolate + NADP+  (cytosol)
   Genes: CP000802_1_0054

349. RXN-18392
   2-dehydro-3-deoxy-D-octonate <=> 3-deoxy-α-D-manno-2-octulosonate  (cytosol)

350. formamidopyrimidine-DNA glycosylase
   a 7,8-dihydro-8-oxoguanine in DNA + H2O => 7,8-dihydro-8-oxoguanine + a 5'-phospho-[DNA] + a [DNA]-nucleotide-3'-phosphate + 4-oxo-2-pentenal + 2 H+  (cytosol)
   Genes: CP000802_1_3846

351. 2-polyprenylphenol 6-hydroxylase
   a 2-(all-trans-polyprenyl)phenol + dioxygen + NADPH + H+ => a 3-(all-trans-polyprenyl)benzene-1,2-diol + H2O + NADP+  (cytosol)
   Genes: CP000802_1_4059

352. riboflavin biosynthesis protein RibF
   roseoflavin + ATP => roseoflavin 5'-phosphate + ADP + H+  (cytosol)
   Genes: CP000802_1_0027

353. riboflavin biosynthesis protein RibF
   roseoflavin 5'-phosphate + ATP + H+ => roseoflavin adenine dinucleotide + diphosphate  (cytosol)
   Genes: CP000802_1_0027

354. exodeoxyribonuclease V
   a Chi-site containing double stranded DNA with a blunt end + ATP + H2O + a RecA DNA recombination and repair protein => a double stranded DNA with a RecA protein loaded 3' overhang + ADP + phosphate + H+  (cytosol)
   Genes: (CP000802_1_2959) or (CP000802_1_2958) or (CP000802_1_2961)

355. dihydrofolate reductase
   7,8-dihydrofolate monoglutamate + NADPH + H+ => 5,6,7,8-tetrahydrofolate + NADP+  (cytosol)
   Genes: CP000802_1_0054

356. ethanolamine utilization cobalamin adenosyltransferase
   2 ATP + 2 cob(II)alamin + a [reduced flavoprotein] + 2 H2O => 2 adenosylcobalamin + 2 diphosphate + 2 phosphate + an [oxidized flavoprotein] + 2 H+  (cytosol)
   Genes: CP000802_1_2577

357. D-cysteine desulfhydrase
   D-cysteine => hydrogen sulfide + 2-aminoprop-2-enoate  (cytosol)
   Genes: CP000802_1_2013

358. holo-(acyl-carrier-protein) synthase
   an apo [peptidyl-carrier protein] + coenzyme A => adenosine 3',5'-bisphosphate + a holo [peptidyl-carrier protein] + H+  (cytosol)
   Genes: CP000802_1_2709

359. tRNA(Ile)-lysidine synthase
   a cytidine34 in tRNAIle2 + L-lysine + ATP => a lysidine34 in tRNAIle2 + AMP + diphosphate + 2 H+  (cytosol)
   Genes: CP000802_1_0191

360. trimethylamine N-oxide reductase III
   3 H+ + trimethylamine N-oxide + 2 a reduced TorC protein => trimethylamine + 2 an oxidized TorC protein + H2O  (cytosol)
   Genes: (CP000802_1_1961) or (CP000802_1_1962) or (CP000802_1_1103)

361. trimethylamine-N-oxide reductase
   trimethylamine N-oxide + 2 a reduced TorY protein + 3 H+ => trimethylamine + 2 an oxidized TorY protein + H2O  (cytosol)
   Genes: (CP000802_1_1962) or (CP000802_1_1103) or (CP000802_1_1961)

362. beta-galactosidase
   p-nitrophenyl-β-D-galactoside + H2O => 4-nitrophenol + Galactose + H+  (cytosol)
   Genes: (CP000802_1_3256) or (CP000802_1_0408)

363. pectinesterase
   a pectin + H2O => H+ + a pectate + methanol  (cytosol)
   Genes: CP000802_1_0823

364. catalase HPII
   methanol + hydrogen peroxide => formaldehyde + 2 H2O  (cytosol)
   Genes: (CP000802_1_4175) or (CP000802_1_1805)

365. membrane-associated sulfatase
   H2O + 4-nitrocatecholsulfate => 4-nitrocatechol + sulfate + H+  (cytosol)
   Genes: (CP000802_1_4188) or (CP000802_1_3750) or (CP000802_1_1576) or (CP000802_1_4353)

366. RXN-20459
   S-adenosyl-L-methionine <=> (R)-S-adenosyl-L-methionine  (cytosol)

367. glycerophosphoryl diester phosphodiesterase
   an sn-glycero-3-phospho-N-(acyl)ethanolamine + H2O => an N-acylethanolamine + sn-glycerol 3-phosphate + H+  (cytosol)
   Genes: (CP000802_1_3649) or (CP000802_1_2369)

368. 3-dehydroquinate synthase
   3-deoxy-D-arabino-heptulosonate 7-phosphate => 3-deoxy-D-arabino-heptulopyranuronate 7-phosphate  (cytosol)
   Genes: CP000802_1_3587

369. 3-dehydroquinate synthase
   3-deoxy-D-arabino-heptulopyranuronate 7-phosphate => 3-dehydroquinate + phosphate  (cytosol)
   Genes: CP000802_1_3587

370. tRNA 2-selenouridine synthase
   a 5-carboxymethylaminomethyl-2-thiouridine34 in tRNA + geranyl diphosphate + selenophosphate + H2O => a 5-carboxymethylaminomethyl-2-selenouridine34 in tRNA + (2E)-3,7-dimethylocta-2,6-diene-1-thiol + diphosphate + phosphate  (cytosol)
   Genes: CP000802_1_0577

371. multidrug resistance, ATP-binding protein mdlA
   ATP [cytosol] + an oligomycin [cytosol] + H2O [cytosol] => ADP [cytosol] + phosphate [cytosol] + an oligomycin [extracellular]
   Genes: (CP000802_1_0525) or (CP000802_1_0524)

372. beta-lactamase
   ampicillin + H2O => (4S)-2-[(S)-[(2R)-2-amino-2-phenylacetamido](carboxylato)methyl]-5,5-dimethyl-1,3-thiazolidine-4-carboxylate + H+  (cytosol)
   Genes: (CP000802_1_4393) or (CP000802_1_2555)

373. cytochrome bd-II oxidase
   2 a menaquinol [cytosol] + 4 H+ [cytosol] + dioxygen [cytosol] => 2 a menaquinone [cytosol] + 4 H+ [extracellular] + 2 H2O [cytosol]
   Genes: (CP000802_1_1083) or (CP000802_1_1082)

374. 2,4-dienoyl-CoA reductase
   a (2E,4E)-2,4-dienoyl-CoA + NADPH + H+ => a (2E)-2-enoyl-CoA + NADP+  (cytosol)
   Genes: CP000802_1_3261

375. 2,4-dienoyl-CoA reductase
   a (2E,4Z)-2,4-dienoyl-CoA + NADPH + H+ => a (2E)-2-enoyl-CoA + NADP+  (cytosol)
   Genes: CP000802_1_3261

376. pyruvate dehydrogenase (cytochrome)
   hydroxypyruvate + coenzyme A + NAD+ => glycolyl-CoA + CO2 + NADH  (cytosol)
   Genes: CP000802_1_0972

377. RXN-21230
   a 6,7-dihydropteridine => a 7,8-dihydropteridine  (cytosol)

378. DNA-(apurinic or apyrimidinic site) lyase (Fpg type)
   a pyrimidine base lesion in DNA + H2O => a 5'-phospho-[DNA] + a [DNA]-nucleotide-3'-phosphate + 4-oxo-2-pentenal + a modified nucleobase  (cytosol)
   Genes: CP000802_1_0760

379. anaerobic ribonucleoside-triphosphate reductase
   ATP + a reduced thioredoxin => dATP + an oxidized thioredoxin + H2O  (cytosol)
   Genes: CP000802_1_4491

380. anaerobic ribonucleoside-triphosphate reductase
   GTP + a reduced thioredoxin => dGTP + an oxidized thioredoxin + H2O  (cytosol)
   Genes: CP000802_1_4491

381. formamidopyrimidine-DNA glycosylase
   a purine base lesion in DNA + H2O => a [DNA]-nucleotide-3'-phosphate + a 5'-phospho-[DNA] + 4-oxo-2-pentenal + a modified nucleobase  (cytosol)
   Genes: CP000802_1_3846

382. endonuclease V
   a deoxyinosine in DNA + H2O => a deoxyinosine-[DNA]-3'-hydroxyl + a 5'-phospho-[DNA] + H+  (cytosol)
   Genes: CP000802_1_4233

383. beta-N-acetylhexosaminidase
   N-acetyl-β-D-glucosaminyl-(1 → 4)-N-acetyl-β-D-muramate + H2O => N-acetyl-β-D-glucosamine + N-acetyl-D-muramate  (cytosol)
   Genes: CP000802_1_1225

384. porphobilinogen deaminase
   a holo-[hydroxymethylbilane synthase] + porphobilinogen => a holo [hydroxymethylbilane synthase] ES intermediate + ammonium  (cytosol)
   Genes: CP000802_1_4026

385. porphobilinogen deaminase
   a holo [hydroxymethylbilane synthase] ES intermediate + porphobilinogen => a [hydroxymethylbilane synthase] ES2 intermediate + ammonium  (cytosol)
   Genes: CP000802_1_4026

386. aldehyde ferredoxin oxidoreductase
   crotonaldehyde + H2O + 2 an oxidized ferredoxin [iron-sulfur] cluster => crotonate + 3 H+ + 2 a reduced ferredoxin [iron-sulfur] cluster  (cytosol)
   Genes: CP000802_1_1746